Pathway: Methane metabolism - Caulobacter sp. NIBR1757
KEGG pathway caub00680
Organism: Caulobacter sp. NIBR1757 (Prokaryotes > Bacteria > Alphaproteobacteria > Caulobacter)
Genes are placed on KEGG's reference pathway by orthology. The organism may not use every step.
Only part of this genome's gene assignments is listed here.
Class: Metabolism > Energy metabolism

Methane is metabolized principally by methanotrophs and methanogens in the global carbon cycle. Methanotrophs consume methane as the only source of carbon, while methanogens produce methane as a metabolic byproduct. Methylotrophs, which are microorganisms that can obtain energy for growth by oxidizing one-carbon compounds, such as methanol and methane, are situated between methanotrophs and methanogens. Methanogens can obtain energy for growth by converting a limited number of substrates to methane under anaerobic conditions. Three types of methanogenic pathways are known: CO2 to methane, methanol to methane, and acetate to methane. Methanogens use 2-mercaptoethanesulfonate (CoM; coenzyme M) as the terminal methyl carrier in methanogenesis and have four enzymes for CoM biosynthesis. Coenzyme B-Coenzyme M heterodisulfide reductase (Hdr), requiring for the final reaction steps of methanogenic pathway, is divided into two types: cytoplasmic HdrABC in most methanogens and membrane-bound HdrED in Methanosarcina species. In methanotrophs and methyltrophs methane is oxidized to form formaldehyde, which is at the diverging point for further oxidation to CO2 for energy source and assimilation for biosynthesis. There are three pathways that convert formaldehyde to C2 or C3 compounds: serine pathway, ribulose monophosphate pathway, and xylulose monophosphate pathway. The first two pathways are found in prokaryotes and the third is found in yeast. As a special case of methylotrophs, various amines can be used as carbon sources in trimethylamine metabolism.

## Serine biosynthesis, glycerate-3P => serine (module M00020, complete in this genome)
1. 3-Phospho-D-glycerate => 3-Phosphonooxypyruvate. 3-Phospho-D-glycerate + NAD+ <=> 3-Phosphonooxypyruvate + NADH + H+ (R01513, EC 1.1.1.95). Catalysed by D-3-phosphoglycerate dehydrogenase / 2-oxoglutarate reductase: serA (AMEJIAPC_04182).
2. 3-Phosphonooxypyruvate => O-Phospho-L-serine. O-Phospho-L-serine + 2-Oxoglutarate <=> 3-Phosphonooxypyruvate + L-Glutamate (R04173, EC 2.6.1.52). Catalysed by phosphoserine aminotransferase: serC (AMEJIAPC_04181).
3. O-Phospho-L-serine => L-Serine. O-Phospho-L-serine + H2O <=> L-Serine + Orthophosphate (R00582, EC 3.1.3.3). Catalysed by phosphoserine phosphatase: serB (AMEJIAPC_01323).

## Formaldehyde assimilation, serine pathway (module M00346, partly present)
1. Glycine => L-Serine. 5,10-Methylenetetrahydrofolate + Glycine + H2O <=> Tetrahydrofolate + L-Serine (R00945, EC 2.1.2.1). Catalysed by glycine hydroxymethyltransferase: glyA2 (AMEJIAPC_01818).
2. L-Serine => Hydroxypyruvate. Reaction R00588.
3. Hydroxypyruvate => D-Glycerate. Reaction R01388.
4. D-Glycerate => 2-Phospho-D-glycerate. Reaction R08572.
5. 2-Phospho-D-glycerate <=> Phosphoenolpyruvate. 2-Phospho-D-glycerate <=> Phosphoenolpyruvate + H2O (R00658, EC 4.2.1.11). Catalysed by enolase 1/2/3: eno (AMEJIAPC_02312).
6. Phosphoenolpyruvate => Oxaloacetate. Orthophosphate + Oxaloacetate <=> H2O + Phosphoenolpyruvate + CO2 (R00345, EC 4.1.1.31). Catalysed by phosphoenolpyruvate carboxylase: ppc (AMEJIAPC_02617).
7. Oxaloacetate => (S)-Malate. (S)-Malate + NAD+ <=> Oxaloacetate + NADH + H+ (R00342, EC 1.1.1.37). Catalysed by malate dehydrogenase: mdh (AMEJIAPC_00222).
8. (S)-Malate => L-Malyl-CoA. Reaction R01256.
9. L-Malyl-CoA => Glyoxylate. L-Malyl-CoA <=> Acetyl-CoA + Glyoxylate (R00473, EC 4.1.3.24). Catalysed by malyl-CoA/(S)-citramalyl-CoA lyase: mcl (AMEJIAPC_03357).
10. Glyoxylate => Glycine. Reaction R00588.

## Formaldehyde assimilation, xylulose monophosphate pathway (module M00344, partly present)
1. Formaldehyde => Glycerone. Reaction R01440.
2. Glycerone => Glycerone phosphate. Reaction R01011.
3. Glycerone phosphate <=> D-Fructose 1,6-bisphosphate. D-Fructose 1,6-bisphosphate <=> Glycerone phosphate + D-Glyceraldehyde 3-phosphate (R01068, EC 4.1.2.13). Catalysed by fructose-bisphosphate aldolase, class II: fda (AMEJIAPC_00904).
4. D-Fructose 1,6-bisphosphate => D-Fructose 6-phosphate. D-Fructose 1,6-bisphosphate + H2O <=> D-Fructose 6-phosphate + Orthophosphate (R00762, EC 3.1.3.11). Catalysed by fructose-1,6-bisphosphatase I: fbp (AMEJIAPC_03012); fructose-1,6-bisphosphatase II / sedoheptulose-1,7-bisphosphatase: glpX (AMEJIAPC_01771).

## Further reactions
  Acetate <=> Acetyl-CoA. ATP + Acetate + CoA <=> AMP + Diphosphate + Acetyl-CoA (R00235, EC 6.2.1.1). Catalysed by acetyl-CoA synthetase: acsA_1 (AMEJIAPC_00137).
  (2R)-3-Sulfolactate => 3-Sulfopyruvate. (2R)-3-Sulfolactate + NAD+ <=> 3-Sulfopyruvate + NADH + H+ (R07136, EC 1.1.1.37). Catalysed by malate dehydrogenase: mdh.
  L-Serine => 5,10-Methylenetetrahydromethanopterin. L-Serine + 5,6,7,8-Tetrahydromethanopterin <=> 5,10-Methylenetetrahydromethanopterin + Glycine + H2O (R09099, EC 2.1.2.1). Catalysed by glycine hydroxymethyltransferase: glyA2.
  2-Phospho-D-glycerate <=> 3-Phospho-D-glycerate (R01518, EC 5.4.2.11). Catalysed by 2,3-bisphosphoglycerate-dependent phosphoglycerate mutase: gpmA (AMEJIAPC_03064).
  S-Formylglutathione => Formate. S-Formylglutathione + H2O <=> Formate + Glutathione (R00527, EC 3.1.2.12). Catalysed by S-formylglutathione hydrolase: fghA (AMEJIAPC_02148).

## Modules complete in this genome
  Serine biosynthesis, glycerate-3P => serine (M00020)
